One subsystem of Lactobacillus paracasei subsp. paracasei Lpp229 (Tjmoutinho/Lactobacillus), a genome-scale metabolic model of Lacticaseibacillus paracasei subsp. paracasei Lpp229: 3 reactions and 4 genes.
The model file names no subsystems; reactions are grouped by the subsystem or pathway that their identifiers have in BiGG, VMH, KEGG or MetaCyc, so a group may be only a fragment of its pathway.

1. ATP:acetate phosphotransferase, EC 2.7.2.1, 2.7.2.15
   ATP + Acetate ⇌ ADP + Acetylphosphate  (cytosol)
   Genes: 1256197_._3_._peg_._2256 or 1256197_._3_._peg_._50

2. acetyl-CoA:phosphate acetyltransferase, EC 2.3.1.8
   Phosphate + Acetyl-CoA ⇌ CoA + Acetylphosphate  (cytosol)
   Genes: 1256197_._3_._peg_._1323

3. L-arginine:taurine amidinotransferase, EC 2.1.4.1
   L-Arginine + Taurine ⇌ Ornithine + Taurocyamine  (cytosol)
   Genes: 1256197_._3_._peg_._2655

Genes: 1256197_._3_._peg_._2256, 1256197_._3_._peg_._50, 1256197_._3_._peg_._2655, 1256197_._3_._peg_._1323

Subsystem: Taurine and hypotaurine metabolism